One subsystem of blankName (saracardoso/Metabolic_Models), a genome-scale metabolic model of Homo sapiens: 572 reactions and 55 genes (part 2 of 4).

189. oxidation of pravastatin to 3-hydroxy pravastatin in hepatocytes, EC 1.14.13.-, 1.14.13.30
   H+ + NADPH + O2 + pravastatin → H2O + NADP+ + 3'-S-hydroxy-pravastatin  (endoplasmic reticulum)
   Genes: CYP3A4 or CYP4F2 or CYP4F3
   Evidence: PMID 9929499, 1680649, 9804052, 11192473

190. 3HPVSitr
   3'-S-hydroxy-pravastatin [endoplasmic reticulum] ⇌ 3'-S-hydroxy-pravastatin [cytosol]

191. efflux of 3-S-hydroxy-pravastatin into bile
   ATP [cytosol] + H2O [cytosol] + 3'-S-hydroxy-pravastatin [cytosol] → ADP [cytosol] + H+ [cytosol] + Pi [cytosol] + 3'-S-hydroxy-pravastatin [extracellular]
   Genes: ABCC2 or ABCB11 or ABCG2
   Evidence: PMID 16714062, 17177112

192. 3-hydroxy pravastatin exit into portal blood
   3'-S-hydroxy-pravastatin [cytosol] ⇌ 3'-S-hydroxy-pravastatin [extracellular]
   Evidence: PMID 11192473

193. 3HPVSCOAhc
   ATP + CoA + 3'-S-hydroxy-pravastatin → AMP + PPi + 3'-S-hydroxy-pravastatin-CoA  (cytosol)

194. 3HPVSCOAitm
   3'-S-hydroxy-pravastatin-CoA [mitochondria] ⇌ 3'-S-hydroxy-pravastatin-CoA [cytosol]

195. 3HPVSCOAitx
   3'-S-hydroxy-pravastatin-CoA [cytosol] ⇌ 3'-S-hydroxy-pravastatin-CoA [peroxisome]

196. beta oxidation of 3-S-hydroxy-pravastatin-CoA to tetranor-CoA in hepatocytes, peroxisomes, EC 1.3.3.6, 4.2.1.17, 1.1.1.35, 2.3.1.16
   2 CoA + 2 H2O + 2 NAD+ + O2 + 3'-S-hydroxy-pravastatin-CoA → 2 acetyl-CoA + 2 H+ + 2 H2O2 + 2 NADH + 3'-S-hydroxy-pravastatin-tetranor-CoA  (peroxisome)
   Genes: ACAA1 or EHHADH or HSD17B4 or ACOX1
   Evidence: PMID 1680649

197. oxidation of pravastatin to desacyl pravastatin in hepatocytes, EC 1.14.13.-
   6 H+ + NADPH + 5 SAH + pravastatin → 2 H2O + NADP+ + 5 SAM + desacyl dehydro-pravastatin  (endoplasmic reticulum)
   Genes: CYP3A4
   Evidence: PMID 9929499, 1680649, 9804052, 11192474

198. DSPVSitr
   desacyl dehydro-pravastatin [endoplasmic reticulum] ⇌ desacyl dehydro-pravastatin [cytosol]

199. efflux of desacyl dehydro-pravastatin into bile
   ATP [cytosol] + H2O [cytosol] + desacyl dehydro-pravastatin [cytosol] → ADP [cytosol] + H+ [cytosol] + Pi [cytosol] + desacyl dehydro-pravastatin [extracellular]
   Genes: ABCC2 or ABCB11 or ABCG2
   Evidence: PMID 16714062, 17177112

200. exit of desacyl dehydro-pravastatin into hepatic vein
   desacyl dehydro-pravastatin [cytosol] ⇌ desacyl dehydro-pravastatin [extracellular]
   Evidence: PMID 1680649, 11192473, 9804052, 16714062, 18563955

201. glucuronidation of pravastatin in hepatocytes
   UDP-glucuronate + pravastatin → H+ + UDP + pravastatin glucuronide  (endoplasmic reticulum)
   Evidence: PMID 1680649, 11950779

202. PVSGLUCitr
   pravastatin glucuronide [endoplasmic reticulum] ⇌ pravastatin glucuronide [cytosol]

203. efflux of pravastatin glucuronide into bile
   ATP [cytosol] + H2O [cytosol] + pravastatin glucuronide [cytosol] → ADP [cytosol] + H+ [cytosol] + Pi [cytosol] + pravastatin glucuronide [extracellular]
   Genes: ABCC2 or ABCB11 or ABCG2
   Evidence: PMID 16714062, 17177112

204. exit of pravastatin glucuronide into hepatic vein
   pravastatin glucuronide [cytosol] ⇌ pravastatin glucuronide [extracellular]
   Evidence: PMID 1680649, 11192473, 9804052, 16714062, 18563955

205. formation of triol metabolite of pravastatin in hepatocytes, EC 1.14.13.-
   2 H+ + 2 NADPH + 2 O2 + pravastatin → H2O2 + 2 NADP+ + triol metabolite of pravastatin  (endoplasmic reticulum)
   Genes: CYP3A4
   Evidence: PMID 9929499, 1680649, 9804052, 11192474

206. oxidation of triol metabolite to 3-keto-5,6,-dihydroxy-pravastatin in hepatocytes, EC 1.14.13.-
   H+ + NADPH + O2 + triol metabolite of pravastatin → 2 H2O + NADP+ + 3-keto-5,6,-dihydroxy-pravastatin  (endoplasmic reticulum)
   Genes: CYP3A4
   Evidence: PMID 9929499, 1680649, 9804052, 11192474

207. 56DHPVSitr
   3-keto-5,6,-dihydroxy-pravastatin [endoplasmic reticulum] ⇌ 3-keto-5,6,-dihydroxy-pravastatin [cytosol]

208. efflux of 3-keto-5,6,-dihydroxy-pravastatin into bile
   ATP [cytosol] + H2O [cytosol] + 3-keto-5,6,-dihydroxy-pravastatin [cytosol] → ADP [cytosol] + H+ [cytosol] + Pi [cytosol] + 3-keto-5,6,-dihydroxy-pravastatin [extracellular]
   Genes: ABCC2 or ABCB11 or ABCG2
   Evidence: PMID 16714062, 17177112

209. exit of 3-keto-5,6,-dihydroxy-pravastatin into hepatic vein
   3-keto-5,6,-dihydroxy-pravastatin [cytosol] ⇌ 3-keto-5,6,-dihydroxy-pravastatin [extracellular]
   Evidence: PMID 1680649, 11192473, 9804052, 16714062, 18563955

210. TRIPVSitr
   triol metabolite of pravastatin [endoplasmic reticulum] ⇌ triol metabolite of pravastatin [cytosol]

211. efflux of triol metabolite of pravastatin into bile
   ATP [cytosol] + H2O [cytosol] + triol metabolite of pravastatin [cytosol] → ADP [cytosol] + H+ [cytosol] + Pi [cytosol] + triol metabolite of pravastatin [extracellular]
   Genes: ABCC2 or ABCB11 or ABCG2
   Evidence: PMID 16714062, 17177112

212. exit of triol metabolite of pravastatin into hepatic vein
   triol metabolite of pravastatin [cytosol] ⇌ triol metabolite of pravastatin [extracellular]
   Evidence: PMID 1680649, 11192473, 9804052, 16714062, 18563955

213. efflux of pitavastatin by BCRP from the enterocytes into lumen
   ATP [cytosol] + H2O [cytosol] + pitavastatin [cytosol] → ADP [cytosol] + H+ [cytosol] + Pi [cytosol] + pitavastatin [extracellular]
   Genes: ABCG2

214. efflux of pitavastatin from enterocytes into portal blood
   pitavastatin [cytosol] ⇌ pitavastatin [extracellular]
   Evidence: PMID 17721009, 17657716, 17086094

215. PTVSTitr
   pitavastatin [cytosol] ⇌ pitavastatin [endoplasmic reticulum]

216. glucuronidation of pitavastatin in hepatocytes, EC 2.4.1.17
   2 UDP-glucuronate + pitavastatin → 2 UDP + pitavastatin-glucuronide  (endoplasmic reticulum)
   Genes: UGT1A6 or UGT2B7 or UGT1A1 or UGT1A3 or UGT1A4
   Evidence: PMID 12519692, 15801541, 11950779

217. spontaneous conversion of glucuronide to lactone form of pitavastatin in hepatocytes
   pitavastatin-glucuronide → 2 glucuronate + pitavastatin-lactone  (endoplasmic reticulum)
   Evidence: PMID 12519692, 15801541, 11950779

218. hydrolysis of latone to free acid form of pitavastatin in hepatocytes, EC 3.1.1.2
   2 H2O + pitavastatin-lactone → 2 H+ + pitavastatin  (endoplasmic reticulum)
   Genes: PON3
   Evidence: PMID 12519692, 15801541, 11950779

219. oxidation of pitavastatin to pitavastatin-M13 in hepatocytes, EC 1.14.13.-, 1.14.14.1
   H+ + NADPH + 2 O2 + pitavastatin → H2O2 + NADP+ + pitavastatin-M13  (endoplasmic reticulum)
   Genes: CYP2C9 or CYP2C8
   Evidence: PMID 12519692, 10077432

220. PTVSTM13itr
   pitavastatin-M13 [endoplasmic reticulum] ⇌ pitavastatin-M13 [cytosol]

221. PTVSTM13te
   pitavastatin-M13 [cytosol] ⇌ pitavastatin-M13 [extracellular]

222. oxidation of pitavastatin to pitavastatin-M3 in hepatocytes, EC 1.14.13.-
   O2 + pitavastatin → 2 H2O + pitavastatin-M3  (endoplasmic reticulum)
   Genes: CYP3A4
   Evidence: PMID 12519692, 10077432

223. PTVSTM3itr
   pitavastatin-M3 [cytosol] ⇌ pitavastatin-M3 [endoplasmic reticulum]

224. PTVSTLACitr
   pitavastatin-lactone [endoplasmic reticulum] ⇌ pitavastatin-lactone [cytosol]

225. exit of pravastatin-lactone into hepatic vein
   pitavastatin-lactone [cytosol] ⇌ pitavastatin-lactone [extracellular]
   Evidence: PMID 12519692, 22356292

226. efflux of fluvastatin into bile for excretion into faeces
   ATP [cytosol] + H2O [cytosol] + fluvastatin [cytosol] → ADP [cytosol] + H+ [cytosol] + Pi [cytosol] + fluvastatin [extracellular]

227. efflux of fluvastatin from enterocytes into portal blood
   fluvastatin [cytosol] ⇌ fluvastatin [extracellular]
   Evidence: PMID 11368292

228. threo isomer formation of fluvastatin
   fluvastatin → threo-isomer of fluvastain  (cytosol)
   Evidence: PMID 8104114

229. exit of threo-isomer of fluvastain into hepatic vein for excretion in urine
   threo-isomer of fluvastain [cytosol] ⇌ threo-isomer of fluvastain [extracellular]
   Evidence: PMID 8104114, 11368292

230. FVSitx
   fluvastatin [cytosol] ⇌ fluvastatin [peroxisome]

231. formation of deoxy-fluvastatin-dinor, EC 1.3.3.6, 4.2.1.17, 1.1.1.35, 2.3.1.16
   CoA + H2O + NAD+ + fluvastatin → acetyl-CoA + H+ + H2O2 + NADH + deoxy-fluvastatin-dinor  (peroxisome)
   Genes: ACAA1 or EHHADH or HSD17B4 or ACOX1
   Evidence: PMID 9804052, 8104114

232. DEOXFVSitx
   deoxy-fluvastatin-dinor [cytosol] ⇌ deoxy-fluvastatin-dinor [peroxisome]

233. FVSCOAhc
   ATP + CoA + fluvastatin → AMP + PPi + fluvastatin-CoA form  (cytosol)

234. FVSCOAitx
   fluvastatin-CoA form [cytosol] ⇌ fluvastatin-CoA form [peroxisome]

235. beta oxidation (4 cycles) & CYP oxidation of fluvastatin-CoA to des-isoproylpropionic-acid-fluvastatin-CoA in hepatocytes, EC 1.3.3.6, 4.2.1.17, 1.1.1.35, 2.3.1.16, 1.14.13.-
   4 CoA + 2 H2O + 4 NAD+ + NADPH + 2 O2 + fluvastatin-CoA form → 4 acetyl-CoA + 3 H+ + 2 H2O2 + 4 NADH + NADP+ + des-isoproylpropionic-acid-fluvastatin-CoA  (peroxisome)
   Genes: ACAA1 or EHHADH or HSD17B4 or CYP2C9 or ACOX1
   Evidence: PMID 9804052, 8104114

236. PROFVSCOAitx
   des-isoproylpropionic-acid-fluvastatin-CoA [peroxisome] ⇌ des-isoproylpropionic-acid-fluvastatin-CoA [cytosol]

237. thioesterase/ hydrolase for release of des-isoproylpropionic-acid-fluvastatin in hepatocytes
   H2O + 2 SAM + des-isoproylpropionic-acid-fluvastatin-CoA → CoA + 2 H+ + 2 SAH + des-isoproylpropionic-acid-fluvastatin  (cytosol)
   Evidence: PMID 9804052, 8104114

238. exit of des-isoproylpropionic-acid-fluvastatin into hepatic vein
   des-isoproylpropionic-acid-fluvastatin [cytosol] ⇌ des-isoproylpropionic-acid-fluvastatin [extracellular]
   Evidence: PMID 8104114, 11368292

239. FVSitr
   fluvastatin [cytosol] ⇌ fluvastatin [endoplasmic reticulum]

240. oxidation of fluvastatin to 5-hydroxy-fluvastatin in hepatocytes, EC 1.14.13.-, 1.14.14.1
   H+ + NADPH + O2 + fluvastatin → H2O + NADP+ + 5-hydroxy-fluvastatin  (endoplasmic reticulum)
   Genes: CYP2D6 or CYP2C9 or CYP2C8 or CYP3A4
   Evidence: PMID 10064574, 11368292, 8104114, 9804052

241. glucuronidation of 5-hydroxy-fluvastatin
   UDP-glucuronate + 5-hydroxy-fluvastatin → H+ + UDP + 5-hydroxy-fluvastatin-glucuronide  (endoplasmic reticulum)
   Evidence: PMID 8104114

242. 5OHFVSGLUitr
   5-hydroxy-fluvastatin-glucuronide [cytosol] ⇌ 5-hydroxy-fluvastatin-glucuronide [endoplasmic reticulum]

243. glucuronidation of 6-hydroxy-fluvastatin
   UDP-glucuronate + 5-hydroxy-fluvastatin → H+ + UDP + 6-hydroxy-fluvastatin-glucuronide  (endoplasmic reticulum)
   Evidence: PMID 8104114

244. 6OHFVSGLUitr
   6-hydroxy-fluvastatin-glucuronide [cytosol] ⇌ 6-hydroxy-fluvastatin-glucuronide [endoplasmic reticulum]

245. 5OHFVSitr
   5-hydroxy-fluvastatin [endoplasmic reticulum] ⇌ 5-hydroxy-fluvastatin [cytosol]

246. efflux of 5-hydroxy-fluvastatin into bile for excretion into faeces
   ATP [cytosol] + H2O [cytosol] + 5-hydroxy-fluvastatin [cytosol] → ADP [cytosol] + H+ [cytosol] + Pi [cytosol] + 5-hydroxy-fluvastatin [extracellular]

247. oxidation of fluvastatin to 6-hydroxy-fluvastatin in hepatocytes, EC 1.14.13.-
   H+ + NADPH + O2 + fluvastatin → H2O + NADP+ + 6-hydroxy-fluvastatin  (endoplasmic reticulum)
   Genes: CYP2C9
   Evidence: PMID 10064574, 11368292, 8104114, 9804052

248. 6OHFVSitr
   6-hydroxy-fluvastatin [cytosol] ⇌ 6-hydroxy-fluvastatin [endoplasmic reticulum]

249. oxidation of fluvastatin to N-desisopropyl-fluvastatin in hepatocytes, EC 1.14.13.-
   4 H+ + NADPH + O2 + 3 SAH + fluvastatin → H2O2 + NADP+ + 3 SAM + N-desisopropyl-fluvastatin  (endoplasmic reticulum)
   Genes: CYP2C9
   Evidence: PMID 10064574, 11368292, 8104114, 9804052

250. DESFVSitr
   N-desisopropyl-fluvastatin [cytosol] ⇌ N-desisopropyl-fluvastatin [endoplasmic reticulum]

251. glucuronidation of fluvastatin
   UDP-glucuronate + fluvastatin → H+ + UDP + fluvstatin-glucuronide  (endoplasmic reticulum)
   Evidence: PMID 15801541, 11950779, 8104114

252. spontaneous conversion of glucuronide to trans-lactone-fluvastatin in hepatocytes
   fluvstatin-glucuronide → glucuronate + trans-lactone-fluvastatin  (endoplasmic reticulum)
   Evidence: PMID 15801541, 11950779, 8104114

253. hydrolysis of lactone to fluvastatin in hepatocytes
   H2O + trans-lactone-fluvastatin → fluvastatin  (endoplasmic reticulum)
   Evidence: PMID 15801541, 11950779, 8104114

254. TLACFVSitr
   trans-lactone-fluvastatin [endoplasmic reticulum] ⇌ trans-lactone-fluvastatin [cytosol]

255. exit of trans-lactone-fluvastatin into hepatic vein for excretion in urine
   trans-lactone-fluvastatin [cytosol] ⇌ trans-lactone-fluvastatin [extracellular]
   Evidence: PMID 8104114, 11368292

256. efflux of cerivastatin by P-gp or BCRP from the enterocytes into lumen, EC 3.6.3.44
   ATP [cytosol] + H2O [cytosol] + cerivastatin [cytosol] → ADP [cytosol] + H+ [cytosol] + Pi [cytosol] + cerivastatin [extracellular]
   Genes: ABCB1 or ABCG2
   Evidence: PMID 20103563

257. cerivastatin uptake by hepatocytes by active transport
   ATP [cytosol] + H2O [cytosol] + cerivastatin [extracellular] → ADP [cytosol] + H+ [cytosol] + Pi [cytosol] + cerivastatin [cytosol]
   Evidence: PMID 10976657

258. cerivastatin uptake by enterocytes
   cerivastatin [extracellular] ⇌ cerivastatin [cytosol]
   Evidence: PMID 10976657

259. CRVSitr
   cerivastatin [cytosol] ⇌ cerivastatin [endoplasmic reticulum]

260. demethylation of cerivastatin to M1 in hepatocytes, EC 1.14.14.1, 1.14.13.-
   2 H+ + NADPH + O2 + SAH + cerivastatin → H2O2 + NADP+ + SAM + cerivastatin-M1  (endoplasmic reticulum)
   Genes: CYP2C8 or CYP3A4
   Evidence: PMID 12433802, 9172950, 10976657, 20739906, 9804052, 11129127

261. hydroxylation of cerivastatin-M1 to M24 in hepatocytes, EC 1.14.14.1, 1.14.13.-
   H+ + NADPH + O2 + cerivastatin-M1 → H2O + NADP+ + cerivastatin-M24  (endoplasmic reticulum)
   Genes: CYP2C8 or CYP3A4
   Evidence: PMID 10976657, 12433802, 9172950, 10976657, 20739906, 9804052, 11129127

262. CRVSM24itr
   cerivastatin-M24 [endoplasmic reticulum] ⇌ cerivastatin-M24 [cytosol]

263. efflux of cerivastatin-M24 into bile
   ATP [cytosol] + H2O [cytosol] + cerivastatin-M24 [cytosol] → ADP [cytosol] + H+ [cytosol] + Pi [cytosol] + cerivastatin-M24 [extracellular]
   Genes: ABCG2

264. exit of cerivastatin-M24 into hepatic vein
   cerivastatin-M24 [cytosol] ⇌ cerivastatin-M24 [extracellular]
   Evidence: PMID 10976657

265. glucuronidation of cerivastatin-M1, EC 2.4.1.17
   UDP-glucuronate + cerivastatin-M1 → H+ + UDP + cerivastatin-M1-glucuronide  (endoplasmic reticulum)
   Genes: UGT1A1 or UGT1A3
   Evidence: PMID 9172950, 11950779, 15801541

266. beta-glucuronidase of cerivastatin-M1-glucuronide to M1 form, EC 3.2.1.31
   H2O + cerivastatin-M1-glucuronide → glucuronate + cerivastatin-M1  (endoplasmic reticulum)
   Genes: GUSB
   Evidence: PMID 9172950, 11950779, 15801541

267. spontaneous conversion of glucuronide to cerivastatin-M22 in hepatocytes
   SAM + cerivastatin-M1-glucuronide → glucuronate + H+ + SAH + cerivastatin-M22  (endoplasmic reticulum)
   Evidence: PMID 9172950, 11950779, 15801541

268. CRVSM22itr
   cerivastatin-M22 [endoplasmic reticulum] ⇌ cerivastatin-M22 [cytosol]

269. de-lactonization of cerivastatin-M22 to cerivastatin-M1 in hepatocytes
   H+ + H2O + SAH + cerivastatin-M22 → SAM + cerivastatin-M1  (cytosol)
   Evidence: PMID 9172950, 11950779, 15801541

270. exit of cerivastatin-M1 into hepatic vein
   cerivastatin-M1 [cytosol] ⇌ cerivastatin-M1 [extracellular]
   Evidence: PMID 10976657

271. efflux of cerivastatin-M1 into bile
   ATP [cytosol] + H2O [cytosol] + cerivastatin-M1 [cytosol] → ADP [cytosol] + H+ [cytosol] + Pi [cytosol] + cerivastatin-M1 [extracellular]
   Genes: ABCG2

272. hydroxylation of cerivastatin to M23 in hepatocytes, EC 1.14.14.1
   H+ + NADPH + O2 + cerivastatin → H2O + NADP+ + cerivastatin-M23  (endoplasmic reticulum)
   Genes: CYP2C8
   Evidence: PMID 12433802, 9172950, 10976657, 20739906, 9804052, 11129127

273. demethylation of cerivastatin-M23 to M24 in hepatocytes, EC 1.14.14.1, 1.14.13.-
   2 H+ + NADPH + O2 + SAH + cerivastatin-M23 → H2O2 + NADP+ + SAM + cerivastatin-M24  (endoplasmic reticulum)
   Genes: CYP2C8 or CYP3A4
   Evidence: PMID 10976657, 12433802, 9172950, 10976657, 20739906, 9804052, 11129127

274. glucuronidation of cerivastatin-M23, EC 2.4.1.17
   UDP-glucuronate + cerivastatin-M23 → H+ + UDP + cerivastatin-M23-glucuronide  (endoplasmic reticulum)
   Genes: UGT1A1 or UGT1A3
   Evidence: PMID 9172950, 11950779, 15801541

275. beta-glucuronidase of cerivastatin-M23-glucuronide to M23 form, EC 3.2.1.31
   H2O + cerivastatin-M23-glucuronide → glucuronate + cerivastatin-M23  (endoplasmic reticulum)
   Genes: GUSB
   Evidence: PMID 9172950, 11950779, 15801541

276. spontaneous conversion of glucuronide to cerivastatin-M31 in hepatocytes
   SAM + cerivastatin-M23-glucuronide → glucuronate + H+ + SAH + cerivastatin-M31  (endoplasmic reticulum)
   Evidence: PMID 9172950, 11950779, 15801541

277. CRVSM31itr
   cerivastatin-M31 [cytosol] ⇌ cerivastatin-M31 [endoplasmic reticulum]

278. conversion of lactone to acid form of atorvastatin in hepatocytes, EC 3.1.1.2
   H2O + atorvastatin-lactone → H+ + atorvastatin-acid  (cytosol)
   Genes: PON3
   Evidence: PMID 11038166, 14531725, 11950779

279. uptake of atorvastatin by enterocytes by MCT1
   H+ [extracellular] + atorvastatin-acid [extracellular] ⇌ H+ [cytosol] + atorvastatin-acid [cytosol]
   Genes: SLC16A1
   Evidence: PMID 10751037, 14695265, 9639576

280. passive diffusion of atorvastatin into enterocytes
   atorvastatin-acid [extracellular] ⇌ atorvastatin-acid [cytosol]
   Evidence: PMID 21710988, 14531725

281. efflux of atorvastatin acid by P-gp from the enterocytes into lumen, EC 3.6.3.44
   ATP [cytosol] + H2O [cytosol] + atorvastatin-acid [cytosol] → ADP [cytosol] + H+ [cytosol] + Pi [cytosol] + atorvastatin-acid [extracellular]
   Genes: ABCB1
   Evidence: PMID 10751037, 15616150

282. lactonization of atorvastatin in hepatocytes
   ATP + atorvastatin-acid → AMP + PPi + atorvastatin-lactone  (cytosol)
   Evidence: PMID 11038166, 14531725, 11950779

283. passive diffusion of atorvastatin lactone into hepatocytes
   atorvastatin-lactone [extracellular] ⇌ atorvastatin-lactone [cytosol]
   Evidence: PMID 21710988, 14531725

284. efflux of atorvastatin lactone by P-gp from the enterocytes into lumen, EC 3.6.3.44
   ATP [cytosol] + H2O [cytosol] + atorvastatin-lactone [cytosol] → ADP [cytosol] + H+ [cytosol] + Pi [cytosol] + atorvastatin-lactone [extracellular]
   Genes: ABCB1
   Evidence: PMID 15616150

285. ATVLACitr
   atorvastatin-lactone [cytosol] ⇌ atorvastatin-lactone [endoplasmic reticulum]

286. oxidation of atorvastatin lactone to 2-hydroxy-atorvastatin-lactone in hepatocytes, EC 1.14.13.-, 1.14.14.1
   H+ + NADPH + O2 + atorvastatin-lactone → H2O + NADP+ + 2-hydroxy-atorvastatin-lactone / ortho-hydroxy-atorvastatin lactone  (endoplasmic reticulum)
   Genes: CYP3A5 or CYP3A4
   Evidence: PMID 14531725, 9804052, 12036392, 15998357, 16388406, 18720283

287. glucuronidation of 2-hydroxy-atorvastatin-lactone in hepatocytes, EC 2.4.1.17
   UDP-glucuronate + 2-hydroxy-atorvastatin-lactone / ortho-hydroxy-atorvastatin lactone → H+ + UDP + 2-hydroxy-atorvastatin-lactone-glucuronide  (endoplasmic reticulum)
   Genes: UGT1A3 or UGT1A4
   Evidence: PMID 17470524, 16258024

288. 2HATVLACGLUCitr
   2-hydroxy-atorvastatin-lactone-glucuronide [endoplasmic reticulum] ⇌ 2-hydroxy-atorvastatin-lactone-glucuronide [cytosol]

289. efflux of 2-hydroxy-atorvastatin-lactone-glucuronide into bile
   ATP [cytosol] + H2O [cytosol] + 2-hydroxy-atorvastatin-lactone-glucuronide [cytosol] → ADP [cytosol] + H+ [cytosol] + Pi [cytosol] + 2-hydroxy-atorvastatin-lactone-glucuronide [extracellular]
   Genes: ABCC2 or ABCB1
   Evidence: PMID 17470524, 16258024

290. oxidation of atorvastatin lactone to 4-hydroxy-atorvastatin-lactone in hepatocytes, EC 1.14.13.-, 1.14.14.1
   H+ + NADPH + O2 + atorvastatin-lactone → H2O + NADP+ + 4-hydroxy-atorvastatin-lactone / para-hydroxy-atorvastatin lactone  (endoplasmic reticulum)
   Genes: CYP3A5 or CYP3A4
   Evidence: PMID 14531725, 9804052, 12036392, 15998357, 16388406, 18720283

291. 4HATVLACitr
   4-hydroxy-atorvastatin-lactone / para-hydroxy-atorvastatin lactone [endoplasmic reticulum] ⇌ 4-hydroxy-atorvastatin-lactone / para-hydroxy-atorvastatin lactone [cytosol]

292. conversion of 4-hydroxy-atorvastatin-lactone to its acid form in hepatocytes, EC 3.1.1.2
   H2O + 4-hydroxy-atorvastatin-lactone / para-hydroxy-atorvastatin lactone → H+ + 4-hydroxy-atorvastatin-acid / para-hydroxy-atorvastatin acid  (cytosol)
   Genes: PON3
   Evidence: PMID 11038166, 14531725, 11950779

293. efflux of 4-hydroxy-atorvastatin-acid into bile
   ATP [cytosol] + H2O [cytosol] + 4-hydroxy-atorvastatin-acid / para-hydroxy-atorvastatin acid [cytosol] → ADP [cytosol] + H+ [cytosol] + Pi [cytosol] + 4-hydroxy-atorvastatin-acid / para-hydroxy-atorvastatin acid [extracellular]
   Genes: ABCC2 or ABCB1
   Evidence: PMID 17470524, 16258024

294. efflux of 4-hydroxy-atorvastatin-acid into portal blood
   4-hydroxy-atorvastatin-acid / para-hydroxy-atorvastatin acid [cytosol] ⇌ 4-hydroxy-atorvastatin-acid / para-hydroxy-atorvastatin acid [extracellular]
   Evidence: PMID 14531725, 9804052, 12036392, 18720283

295. conversion of 4-hydroxy-atorvastatin-lactone to its acid form in hepatocytes
   ATP + 4-hydroxy-atorvastatin-acid / para-hydroxy-atorvastatin acid → AMP + PPi + 4-hydroxy-atorvastatin-lactone / para-hydroxy-atorvastatin lactone  (cytosol)
   Evidence: PMID 11038166, 14531725, 11950779

296. efflux of 4-hydroxy-atorvastatin-lactone into bile
   ATP [cytosol] + H2O [cytosol] + 4-hydroxy-atorvastatin-lactone / para-hydroxy-atorvastatin lactone [cytosol] → ADP [cytosol] + H+ [cytosol] + Pi [cytosol] + 4-hydroxy-atorvastatin-lactone / para-hydroxy-atorvastatin lactone [extracellular]
   Genes: ABCC2 or ABCB1
   Evidence: PMID 17470524, 16258024

297. efflux of 4-hydroxy-atorvastatin-lactone into portal blood
   4-hydroxy-atorvastatin-lactone / para-hydroxy-atorvastatin lactone [cytosol] ⇌ 4-hydroxy-atorvastatin-lactone / para-hydroxy-atorvastatin lactone [extracellular]
   Evidence: PMID 14531725, 9804052, 12036392, 18720283

298. 4HATVACIDitr
   4-hydroxy-atorvastatin-acid / para-hydroxy-atorvastatin acid [endoplasmic reticulum] ⇌ 4-hydroxy-atorvastatin-acid / para-hydroxy-atorvastatin acid [cytosol]

299. glucuronidation of atorvastatin lactone to atorvastain lactone ether glucuronide (G3) in hepatocytes, EC 2.4.1.17
   UDP-glucuronate + atorvastatin-lactone → H+ + UDP + atorvastatin-lactone-ether-glucuronide / G3  (endoplasmic reticulum)
   Genes: UGT2B7 or UGT1A1 or UGT1A8 or UGT1A3 or UGT1A4
   Evidence: PMID 17470524

300. spontaneous conversion of atorvastain lactone ether glucuronide (G3) to atorvastatin-lactone in hepatocytes
   H2O + atorvastatin-lactone-ether-glucuronide / G3 → glucuronate + atorvastatin-lactone  (endoplasmic reticulum)
   Evidence: PMID 17470524

301. ATVACIDitr
   atorvastatin-acid [cytosol] ⇌ atorvastatin-acid [endoplasmic reticulum]

302. oxidation of atorvastatin acid to 2-hydroxy-atorvastatin-acid in hepatocytes, EC 1.14.13.-, 1.14.14.1
   H+ + NADPH + O2 + atorvastatin-acid → H2O + NADP+ + 2-hydroxy-atorvastatin-acid / ortho-hydroxy-atorvastatin acid  (endoplasmic reticulum)
   Genes: CYP3A5 or CYP2C8 or CYP3A4
   Evidence: PMID 14531725, 9804052, 12036392, 15998357, 16388406, 18720283

303. glucuronidation of 2-hydroxy-atorvastatin-acid in hepatocytes, EC 2.4.1.17
   UDP-glucuronate + 2-hydroxy-atorvastatin-acid / ortho-hydroxy-atorvastatin acid → UDP + 2-hydroxy-atorvastatin-acyl-glucuronide  (endoplasmic reticulum)
   Genes: UGT1A3 or UGT1A4
   Evidence: PMID 17470524, 16258024

304. 2HATVACIDGLUCitr
   2-hydroxy-atorvastatin-acyl-glucuronide [endoplasmic reticulum] ⇌ 2-hydroxy-atorvastatin-acyl-glucuronide [cytosol]

305. efflux of 2-hydroxy-atorvastatin-acyl-glucuronide into bile
   ATP [cytosol] + H2O [cytosol] + 2-hydroxy-atorvastatin-acyl-glucuronide [cytosol] → ADP [cytosol] + H+ [cytosol] + Pi [cytosol] + 2-hydroxy-atorvastatin-acyl-glucuronide [extracellular]
   Genes: ABCC2 or ABCB1
   Evidence: PMID 17470524, 16258024

306. 2HATVACIDitr
   2-hydroxy-atorvastatin-acid / ortho-hydroxy-atorvastatin acid [endoplasmic reticulum] ⇌ 2-hydroxy-atorvastatin-acid / ortho-hydroxy-atorvastatin acid [cytosol]

307. conversion of 2-hydroxy-atorvastatin-acid to its lactone form in hepatocytes
   ATP + 2-hydroxy-atorvastatin-acid / ortho-hydroxy-atorvastatin acid → AMP + PPi + 2-hydroxy-atorvastatin-lactone / ortho-hydroxy-atorvastatin lactone  (cytosol)
   Evidence: PMID 11038166, 14531725, 11950779

308. conversion of 2-hydroxy-atorvastatin-lactone to its acid form in hepatocytes, EC 3.1.1.2
   H2O + 2-hydroxy-atorvastatin-lactone / ortho-hydroxy-atorvastatin lactone → H+ + 2-hydroxy-atorvastatin-acid / ortho-hydroxy-atorvastatin acid  (cytosol)
   Genes: PON3
   Evidence: PMID 11038166, 14531725, 11950779

309. efflux of 2-hydroxy-atorvastatin-acid into bile
   ATP [cytosol] + H2O [cytosol] + 2-hydroxy-atorvastatin-acid / ortho-hydroxy-atorvastatin acid [cytosol] → ADP [cytosol] + H+ [cytosol] + Pi [cytosol] + 2-hydroxy-atorvastatin-acid / ortho-hydroxy-atorvastatin acid [extracellular]
   Genes: ABCC2 or ABCB1
   Evidence: PMID 17470524, 16258024

310. efflux of 2-hydroxy-atorvastatin-acid into portal blood
   2-hydroxy-atorvastatin-acid / ortho-hydroxy-atorvastatin acid [cytosol] ⇌ 2-hydroxy-atorvastatin-acid / ortho-hydroxy-atorvastatin acid [extracellular]
   Evidence: PMID 14531725, 9804052, 12036392, 18720283

311. efflux of 2-hydroxy-atorvastatin-lactone into bile
   ATP [cytosol] + H2O [cytosol] + 2-hydroxy-atorvastatin-lactone / ortho-hydroxy-atorvastatin lactone [cytosol] → ADP [cytosol] + H+ [cytosol] + Pi [cytosol] + 2-hydroxy-atorvastatin-lactone / ortho-hydroxy-atorvastatin lactone [extracellular]
   Genes: ABCC2 or ABCB1
   Evidence: PMID 17470524, 16258024

312. efflux of 2-hydroxy-atorvastatin-lactone into portal blood
   2-hydroxy-atorvastatin-lactone / ortho-hydroxy-atorvastatin lactone [cytosol] ⇌ 2-hydroxy-atorvastatin-lactone / ortho-hydroxy-atorvastatin lactone [extracellular]
   Evidence: PMID 14531725, 9804052, 12036392, 18720283

313. oxidation of atorvastatin acid to 4-hydroxy-atorvastatin-acid in hepatocytes, EC 1.14.13.-, 1.14.14.1
   H+ + NADPH + O2 + atorvastatin-acid → H2O + NADP+ + 4-hydroxy-atorvastatin-acid / para-hydroxy-atorvastatin acid  (endoplasmic reticulum)
   Genes: CYP3A5 or CYP2C8 or CYP3A4
   Evidence: PMID 14531725, 9804052, 12036392, 15998357, 16388406, 18720283

314. glucuronidation of atorvastatin to atorvastatin acyl glucuronide (G2) in hepatocytes, EC 2.4.1.17
   UDP-glucuronate + atorvastatin-acid → UDP + atorvastatin-acyl-glucuronide / G2  (endoplasmic reticulum)
   Genes: UGT2B7 or UGT1A1 or UGT1A8 or UGT1A3 or UGT1A4
   Evidence: PMID 17470524

315. spontaneous conversion of glucuronide (G2) to lactone form of atorvastatin
   atorvastatin-acyl-glucuronide / G2 → glucuronate + atorvastatin-lactone  (endoplasmic reticulum)
   Evidence: PMID 17470524

316. glucuronidation of atorvastatin to atorvastatin ether glucuronide (G1) in hepatocytes, EC 2.4.1.17
   2 UDP-glucuronate + atorvastatin-acid → 2 H+ + 2 UDP + atorvastatin-ether-glucuronide -G1  (endoplasmic reticulum)
   Genes: UGT1A9 or UGT1A3 or UGT1A4
   Evidence: PMID 17470524

317. spontaneous conversion of atorvastatin ether glucuronide (G1) to atorvastatin-acid
   2 H2O + atorvastatin-ether-glucuronide -G1 → 2 glucuronate + atorvastatin-acid  (endoplasmic reticulum)
   Evidence: PMID 17470524

318. uptake of torasemide into hepatocytes via OAT1
   AKG [cytosol] + Na+ [extracellular] + Torasemide [extracellular] ⇌ AKG [extracellular] + Na+ [cytosol] + Torasemide [cytosol]
   Genes: SLC22A6
   Evidence: PMID 15039295, 16934049, 15592327, 10919840

319. uptake of torasemide into enterocytes via diffusion
   Torasemide [extracellular] ⇌ Torasemide [cytosol]

320. TMDitr
   Torasemide [cytosol] ⇌ Torasemide [endoplasmic reticulum]

321. tolyl methylhydroxylation of torasemide in hepatocytes, EC 1.14.13.-
   H+ + NADPH + O2 + Torasemide → H2O + NADP+ + Torasemide-M1  (endoplasmic reticulum)
   Genes: CYP2C9
   Evidence: PMID 7891318, 9474471, 15592327, 16969365, 19442083

322. oxidation of torasemide-M1 to M5 in hepatocytes, EC 1.14.13.-
   O2 + Torasemide-M1 → H+ + H2O + Torasemide-M5  (endoplasmic reticulum)
   Genes: CYP2C9
   Evidence: PMID 7891318, 9474471, 15592327, 16969365, 19442083

323. TMDM5itr
   Torasemide-M5 [cytosol] ⇌ Torasemide-M5 [endoplasmic reticulum]

324. TMDM1itr
   Torasemide-M1 [endoplasmic reticulum] ⇌ Torasemide-M1 [cytosol]

325. hydroxylation of torasemide to torasemide-M3 in hepatocytes
   H+ + NADPH + O2 + Torasemide → H2O + NADP+ + Torasemide-M3  (endoplasmic reticulum)
   Evidence: PMID 7891318, 9474471, 15592327, 16969365, 19442083

326. TMDM3itr
   Torasemide-M3 [cytosol] ⇌ Torasemide-M3 [endoplasmic reticulum]

327. efflux of losartan by P-gp from the enterocytes into lumen, EC 3.6.3.44
   ATP [cytosol] + H2O [cytosol] + Losartan [cytosol] → ADP [cytosol] + H+ [cytosol] + Pi [cytosol] + Losartan [extracellular]
   Genes: ABCB1
   Evidence: PMID 20103563

328. uptake of losartan via diffusion into enterocytes
   Losartan [extracellular] ⇌ Losartan [cytosol]
   Evidence: PMID 10725273, 18824524

329. LSTNitr
   Losartan [cytosol] ⇌ Losartan [endoplasmic reticulum]

330. oxidation of losartan to active metabolite EXP3174 (M6) in hepatocytes, EC 1.14.13.-
   O2 + Losartan → H+ + H2O + Losartan-E3174/ losartan-M6  (endoplasmic reticulum)
   Genes: CYP2C9 or CYP3A4
   Evidence: PMID 16029066, 7736913, 1352222, 8529329, 7736926, 11408373

331. glucuronidation of losartan-M6 to losartan-M4 in hepatocytes
   UDP-glucuronate + Losartan-E3174/ losartan-M6 → UDP + Losartan-M4 (glucuronide derivative)  (endoplasmic reticulum)
   Evidence: PMID 16029066, 1352222, 18378273

332. LSTNM4itr
   Losartan-M4 (glucuronide derivative) [cytosol] ⇌ Losartan-M4 (glucuronide derivative) [endoplasmic reticulum]

333. LST4EXPitr
   Losartan-E3174/ losartan-M6 [endoplasmic reticulum] ⇌ Losartan-E3174/ losartan-M6 [cytosol]

334. formation of losartan-N1-glucuronide in hepatocytes, EC 2.4.1.17
   UDP-glucuronate + Losartan → UDP + Losartan-N1-glucuronide  (endoplasmic reticulum)
   Genes: UGT1A10
   Evidence: PMID 18378273

335. LSTN1GLUCitr
   Losartan-N1-glucuronide [cytosol] ⇌ Losartan-N1-glucuronide [endoplasmic reticulum]

336. oxidation of losartan to Losartan-M1 in hepatocytes, EC 1.14.13.-
   H+ + NADPH + O2 + Losartan → H2O + NADP+ + Losartan-M1  (endoplasmic reticulum)
   Genes: CYP2C9 or CYP3A4
   Evidence: PMID 16029066, 1352222, 18378273

337. LSTNM1itr
   Losartan-M1 [cytosol] ⇌ Losartan-M1 [endoplasmic reticulum]

338. oxidation of losartan to Losartan-M2 in hepatocytes, EC 1.14.13.-
   H+ + NADPH + O2 + Losartan → H2O + NADP+ + Losartan-M2  (endoplasmic reticulum)
   Genes: CYP2C9 or CYP3A4
   Evidence: PMID 16029066, 1352222, 18378273

339. LSTNM2itr
   Losartan-M2 [cytosol] ⇌ Losartan-M2 [endoplasmic reticulum]

340. oxidation of losartan to Losartan-M5 in hepatocytes, EC 1.14.13.-
   H+ + NADPH + O2 + Losartan → H2O + NADP+ + Losartan-M5  (endoplasmic reticulum)
   Genes: CYP2C9 or CYP3A4
   Evidence: PMID 16029066, 1352222, 18378273

341. LSTNM5itr
   Losartan-M5 [cytosol] ⇌ Losartan-M5 [endoplasmic reticulum]

342. glucuronidation of losartan to losartan-M7/Losartan-N2-glucuronide in hepatocytes, EC 2.4.1.17
   UDP-glucuronate + Losartan → UDP + Losartan-N2-glucuronide / Losartan-M7  (endoplasmic reticulum)
   Genes: UGT2B7 or UGT2B17 or UGT1A9 or UGT1A1 or UGT1A8 or UGT1A10 or UGT1A3 or UGT1A7 or UGT1A4
   Evidence: PMID 16029066, 1352222, 18378273

343. LSTNM7itr
   Losartan-N2-glucuronide / Losartan-M7 [endoplasmic reticulum] ⇌ Losartan-N2-glucuronide / Losartan-M7 [cytosol]

344. uptake of Losartan-N2-glucuronide / Losartan-M7 into hepatocytes via diffusion
   Losartan-N2-glucuronide / Losartan-M7 [extracellular] ⇌ Losartan-N2-glucuronide / Losartan-M7 [cytosol]
   Evidence: PMID 16029066

345. efflux of Losartan-N1-glucuronide into hepatic vein
   Losartan-N1-glucuronide [cytosol] ⇌ Losartan-N1-glucuronide [extracellular]
   Evidence: PMID 9918907, 16029066, 9518174, 1352222

346. efflux of Losartan-M1 into hepatic vein
   Losartan-M1 [cytosol] ⇌ Losartan-M1 [extracellular]
   Evidence: PMID 9918907, 16029066, 9518174, 1352222

347. efflux of Losartan-M2 into hepatic vein
   Losartan-M2 [cytosol] ⇌ Losartan-M2 [extracellular]
   Evidence: PMID 9918907, 16029066, 9518174, 1352222

348. efflux of Losartan-M4 (glucuronide derivative) into hepatic vein
   Losartan-M4 (glucuronide derivative) [cytosol] ⇌ Losartan-M4 (glucuronide derivative) [extracellular]
   Evidence: PMID 9918907, 16029066, 9518174, 1352222

349. efflux of Losartan-M5 into hepatic vein
   Losartan-M5 [cytosol] ⇌ Losartan-M5 [extracellular]
   Evidence: PMID 9918907, 16029066, 9518174, 1352222

350. efflux of N-desmethyl-rosuvastatin into bile
   ATP [cytosol] + H2O [cytosol] + N-desmethyl-rosuvastatin [cytosol] → ADP [cytosol] + H+ [cytosol] + Pi [cytosol] + N-desmethyl-rosuvastatin [extracellular]
   Genes: ABCG2

351. oxidation of nifepine to nitropyridine metabolite in hepatocytes
   NADP+ + nifedipine → H+ + NADPH + Nitropyridine metabolite of nifedipine  (cytosol)
   Evidence: PMID 3203042, 12814972, 3609112

352. exit of nitropyridine metabolite of nifedipine into portal vein
   Nitropyridine metabolite of nifedipine [cytosol] ⇌ Nitropyridine metabolite of nifedipine [extracellular]
   Evidence: PMID 3203042

353. NFDNPYitr
   Nitropyridine metabolite of nifedipine [cytosol] ⇌ Nitropyridine metabolite of nifedipine [endoplasmic reticulum]

354. demethylation of nitropyridine metabolite of nifedipine in hepatocytes
   SAH + Nitropyridine metabolite of nifedipine → SAM + acid metabolite of nifedipine  (endoplasmic reticulum)
   Evidence: PMID 3203042, 12814972, 3609112

355. oxidation of acid metabolite of nifedipine in hepatocytes, EC 1.14.13.-, 1.14.14.1
   H+ + NADPH + O2 + acid metabolite of nifedipine → H2O + NADP+ + hydroxy metabolite of nifedipine  (endoplasmic reticulum)
   Genes: CYP3A5 or CYP3A4
   Evidence: PMID 3203042, 12814972, 3609112

356. NFDOHitr
   hydroxy metabolite of nifedipine [endoplasmic reticulum] ⇌ hydroxy metabolite of nifedipine [cytosol]

357. lactonization of hydroxy metabolite of nifedipine in hepatocytes
   H+ + hydroxy metabolite of nifedipine ⇌ H2O + lactone form of nifedipine  (cytosol)
   Evidence: PMID 3203042, 12814972, 3609112

358. exit of lactone form of nifedipine into portal vein
   lactone form of nifedipine [cytosol] ⇌ lactone form of nifedipine [extracellular]
   Evidence: PMID 3203042

359. exit of hydroxy metabolite of nifedipine into portal vein
   hydroxy metabolite of nifedipine [cytosol] ⇌ hydroxy metabolite of nifedipine [extracellular]
   Evidence: PMID 3203042

360. NFDACitr
   acid metabolite of nifedipine [endoplasmic reticulum] ⇌ acid metabolite of nifedipine [cytosol]

361. exit of acid metabolite of nifedipine into portal vein
   acid metabolite of nifedipine [cytosol] ⇌ acid metabolite of nifedipine [extracellular]
   Evidence: PMID 3203042

362. efflux of pitavastatin-M3 into bile
   ATP [cytosol] + H2O [cytosol] + pitavastatin-M3 [cytosol] → ADP [cytosol] + H+ [cytosol] + Pi [cytosol] + pitavastatin-M3 [extracellular]
   Genes: ABCG2

363. efflux of rosuvastatin-5S-lactone into bile
   ATP [cytosol] + H2O [cytosol] + rosuvastatin-5S-lactone [cytosol] → ADP [cytosol] + H+ [cytosol] + Pi [cytosol] + rosuvastatin-5S-lactone [extracellular]
   Genes: ABCG2

364. conversion of lactone to open acid form of rosuvastatin, EC 3.1.1.81
   2 H2O + rosuvastatin-5S-lactone → 2 H+ + rosuvastatin  (cytosol)
   Genes: PON3
   Evidence: PMID 14693307, 11256847, 22108655, 11950779, 15801541

365. efflux of thiomethyl-sulphoxide-acetaminophen-glucuronide into hepatic vein
   ATP [cytosol] + H2O [cytosol] + thiomethyl-sulphoxide-acetaminophen-glucuronide [cytosol] → ADP [cytosol] + H+ [cytosol] + Pi [cytosol] + thiomethyl-sulphoxide-acetaminophen-glucuronide [extracellular]
   Evidence: PMID 1026559, 11215692

366. 3OHACMPitr
   3-hydroxy-acetaminophen [cytosol] ⇌ 3-hydroxy-acetaminophen [endoplasmic reticulum]

367. AM1ACCSitr
   AM1Ac (cyclosporine) [cytosol] ⇌ AM1Ac (cyclosporine) [endoplasmic reticulum]

368. AM1CGLCitr
   AM1c-glucuronide (cyclosporine) [cytosol] ⇌ AM1c-glucuronide (cyclosporine) [endoplasmic reticulum]

369. EPOXTACitr
   31-O-Desmethyl,19-Hydroxy,37, 39-Epoxy-tacrolimus [cytosol] ⇌ 31-O-Desmethyl,19-Hydroxy,37, 39-Epoxy-tacrolimus [endoplasmic reticulum]

370. FVSTETitr
   des-isopropyl-dihydro-fluvastatin-tetranor [cytosol] ⇌ des-isopropyl-dihydro-fluvastatin-tetranor [endoplasmic reticulum]

371. glucuronidation of des-isopropyl-dihydro-fluvastatin-tetranor
   UDP-glucuronate + des-isopropyl-dihydro-fluvastatin-tetranor → H+ + UDP + des-isopropyl-dihydro-fluvastatin-tetranor-glucuronide  (endoplasmic reticulum)
   Evidence: PMID 8104114

372. FVSTETGLUitr
   des-isopropyl-dihydro-fluvastatin-tetranor-glucuronide [cytosol] ⇌ des-isopropyl-dihydro-fluvastatin-tetranor-glucuronide [endoplasmic reticulum]

373. GTACMPitr
   glucuronide-thiomethyl-acetaminophen conjugate [cytosol] ⇌ glucuronide-thiomethyl-acetaminophen conjugate [endoplasmic reticulum]

374. TSACMGLUCitr
   thiomethyl-sulphoxide-acetaminophen-glucuronide [cytosol] ⇌ thiomethyl-sulphoxide-acetaminophen-glucuronide [endoplasmic reticulum]

375. H2O2itr
   H2O2 [endoplasmic reticulum] ⇌ H2O2 [cytosol]

376. UDPRIBc
   H2O + NAD+ + UDP-glucuronate → CO2 + NADH + udp-ribose  (cytosol)

377. PAPSitr
   PAPS [endoplasmic reticulum] ⇌ PAPS [cytosol]

378. sulphation of acetaminophen in hepatocytes, EC 2.8.2.1
   PAPS + acetaminophen/paracetamol → H+ + PAP + sulphate-conjugate-acetaminophen  (cytosol)
   Genes: SULT1A1
   Evidence: PMID 2088871, 11535246, 9194521, 11215692

Subsystem: Drug metabolism